One subsystem of 1170318.3 (emmamglass/PATHGENN), a genome-scale metabolic model of Cutibacterium avidum 44067: 8 reactions and 7 genes.
The model file names no subsystems; reactions are grouped by the subsystem or pathway that their identifiers have in BiGG, VMH, KEGG or MetaCyc, so a group may be only a fragment of its pathway.
The model names genes by KEGG entries, such as hmo:HM1_1592. These are probably homologs, not this organism's own genes.

1. Udp-N-Acetylmuramoyl-L-Alanyl-D-Glutamyl-L-Lysine:Alanyl-D-Alanine Ligase (Adp-Forming), EC 6.3.2.10
   UDP-N-acetylmuramoyl-L-alanyl-D-glutamyl-L-lysine + ATP + Ala-Ala ⇌ UDP-N-acetylmuramoyl-L-alanyl-D-glutamyl-L-lysyl-D-alanyl-D-alanine + ADP + Phosphate + H+  (cytosol)
   Genes: hmo:HM1_1592 or slac:SKTS_14590 or pra:PALO_07050

2. Undecaprenyl-diphosphate phosphohydrolase, EC 3.6.1.27
   Bactoprenyl diphosphate + H2O → Phosphate + 2 H+ + Undecaprenylphosphate  (cytosol)
   Genes: pra:PALO_11210

3. Udpmurac(Oyl-L-Ala-D-Gamma-Glu-L-Lys-D-Ala-D-Ala):Undecaprenyl-Phosphate Phospho-N-Acetylmuramoyl-Pentapeptide-Transferase, EC 2.7.8.13
   UDPMurAc(oyl-L-Ala-D-gamma-Glu-L-Lys-D-Ala-D-Ala) + Undecaprenylphosphate ⇌ MurAc(oyl-L-Ala-D-gamma-Glu-L-Lys-D-Ala-D-Ala)-diphospho- undecaprenol + UMP  (cytosol)
   Genes: pra:PALO_07045

4. Udp-N-Acetylmuramoyl-L-Alanyl-Gamma-D-Glutamyl-Meso-2,6-Diaminopimeloyl-D-Alanyl-D-Alanine:Undecaprenyl-Phosphate Phospho-N-Acetylmuramoyl-Pentapeptide-Transferase, EC 2.7.8.13
   Undecaprenylphosphate + UDP-N-acetylmuramoyl-L-alanyl-D-glutamyl-6-carboxy-L-lysyl-D-alanyl- D-alanine ⇌ UMP + Undecaprenyl-diphospho-N-acetylmuramoyl-L-alanyl-D-glutamyl-meso-2-6-diaminopimeloyl-D-alanyl-D-alanine  (cytosol)
   Genes: pra:PALO_07045

5. Udp-N-Acetyl-D-Glucosamine:Undecaprenyl-Diphospho-N-Acetylmuramoyl-L-Alanyl-Gamma-D-Glutamyl-Meso-2,6-Diaminopimeloyl-D-Alanyl-D-Alanine 4-Beta-N-Acetylglucosaminlytransferase, EC 2.4.1.227
   Undecaprenyl-diphospho-N-acetylmuramoyl-L-alanyl-D-glutamyl-meso-2-6-diaminopimeloyl-D-alanyl-D-alanine + UDP-N-acetylglucosamine ⇌ Undecaprenyl-diphospho-N-acetylmuramoyl--N-acetylglucosamine-L-ala-D-glu-meso-2-6-diaminopimeloyl-D-ala-D-ala + UDP  (cytosol)
   Genes: lxy:O159_16300 or pra:PALO_07030

6. Udp-N-Acetyl-D-Glucosamine:N-Acetyl-Alpha-D-Muramyl(Oyl-L-Ala-Gamma-D-Glu-L-Lys-D-Ala-D-Ala)-Diphosphoundecaprenol 4-Beta-N-Acetylglucosaminlytransferase, EC 2.4.1.227
   MurAc(oyl-L-Ala-D-gamma-Glu-L-Lys-D-Ala-D-Ala)-diphospho- undecaprenol + UDP-N-acetylglucosamine ⇌ Undecaprenyl-diphospho-N-acetylmuramoyl-(N-acetylglucosamine)-L-alanyl-gamma-D-glutamyl-L-lysyl-D-alanyl-D-alanine + UDP  (cytosol)
   Genes: lxy:O159_16300 or pra:PALO_07030

7. UDP-N-acetylmuramoyl-L-alanyl-D-glutamate:L-lysine ligase, EC 6.3.2.7
   ATP + L-Lysine + UDP-N-acetylmuramoyl-L-alanyl-D-glutamate → UDP-N-acetylmuramoyl-L-alanyl-gamma-D-glutamyl-L-lysine + ADP + Phosphate + H+  (cytosol)

8. UDP-N-acetylmuramoyl-L-alanyl-D-glutamyl-L-lysine:alanyl-D-alanine, EC 6.3.2.10
   ATP + Ala-Ala + UDP-N-acetylmuramoyl-L-alanyl-gamma-D-glutamyl-L-lysine → UDPMurAc(oyl-L-Ala-D-gamma-Glu-L-Lys-D-Ala-D-Ala) + ADP + Phosphate + H+  (cytosol)

Genes: hmo:HM1_1592, slac:SKTS_14590, pra:PALO_07050, pra:PALO_11210, lxy:O159_16300, pra:PALO_07030, pra:PALO_07045

Subsystem: Peptidoglycan biosynthesis